Cardiolipin Biosynthesis CL(i-12:0/i-19:0/i-14:0/i-15:0) (SMP0053477, PW054385)

Organism: Homo sapiens
Category: Disease

Description
Cardiolipin (CL) is an important component of the inner mitochondrial membrane where it constitutes about 20% of the total lipid composition. It is essential for the optimal function of numerous enzymes that are involved in mitochondrial energy metabolism. (Wikipedia) Cardiolipin biosynthesis occurs mainly in the mitochondria, but there also exists an alternative synthesis route for CDP-diacylglycerol that takes place in the endoplasmic reticulum. This second route may supplement this pathway. All membrane-localized enzymes are coloured dark green in the image. First, dihydroxyacetone phosphate (or glycerone phosphate) from glycolysis is used by the cytosolic enzyme glycerol-3-phosphate dehydrogenase [NAD(+)] to synthesize sn-glycerol 3-phosphate. Second, the mitochondrial outer membrane enzyme glycerol-3-phosphate acyltransferase esterifies an acyl-group to the sn-1 position of sn-glycerol 3-phosphate to form 1-acyl-sn-glycerol 3-phosphate (lysophosphatidic acid or LPA). Third, the enzyme 1-acyl-sn-glycerol-3-phosphate acyltransferase converts LPA into phosphatidic acid (PA or 1,2-diacyl-sn-glycerol 3-phosphate) by esterifying an acyl-group to the sn-2 position of the glycerol backbone. PA is then transferred to the inner mitochondrial membrane to continue cardiolipin synthesis. Fourth, magnesium-dependent phosphatidate cytidylyltransferase catalyzes the conversion of PA into CDP-diacylglycerol. Fifth, CDP-diacylglycerol--glycerol-3-phosphate 3-phosphatidyltransferase synthesizes phosphatidylglycerophosphate (PGP). Sixth, phosphatidylglycerophosphatase and protein-tyrosine phosphatase dephosphorylates PGP to form phosphatidylglycerol (PG). Last, cardiolipin synthase catalyzes the synthesis of cardiolipin by transferring a phosphatidyl group from a second CDP-diacylglycerol to PG. It requires a divalent metal cation cofactor. Newly synthesized cardiolipins undergo remodeling, a process carried out by the enzyme tafazzin. A mutated tafazzin gene disrupts this post-synthetic remodeling and causes Barth syndrome (BTHS), an X-linked human disease (PMID: 16973164). BTHS patients seem to lack acyl specificity and consequently, many potential cardiolipin species can exist (PMID: 16226238).

Reactions and transport
1. NADH + Dihydroxyacetone phosphate + Hydrogen Ion => NAD + Glycerol 3-phosphate; catalysed by Glycerol-3-phosphate dehydrogenase [NAD(+)], cytoplasmic (GPD1)
2. Isododecanoyl-CoA + Glycerol 3-phosphate => Coenzyme A + LPA(i-12:0/0:0); catalysed by Glycerol-3-phosphate acyltransferase 1, mitochondrial (GPAM)
3. LPA(i-12:0/0:0) + Isononadecanoyl-CoA => Coenzyme A + PA(i-12:0/i-19:0); catalysed by 1-acyl-sn-glycerol-3-phosphate acyltransferase epsilon (AGPAT5)
4. Cytidine triphosphate + PA(i-12:0/i-19:0) => CDP-DG(i-12:0/i-19:0) + Pyrophosphate; catalysed by Phosphatidate cytidylyltransferase 2 (CDS2); EC 2.7.7.41
5. CDP-DG(i-12:0/i-19:0) + Glycerol 3-phosphate => Cytidine monophosphate + PGP(i-12:0/i-19:0); catalysed by CDP-diacylglycerol--glycerol-3-phosphate 3-phosphatidyltransferase, mitochondrial (PGS1); EC 2.7.8.5
6. Water + PGP(i-12:0/i-19:0) => PG(i-12:0/i-19:0) + Phosphate; catalysed by Phosphatidylglycerophosphatase and protein-tyrosine phosphatase 1 (PTPMT1)
7. CDP-DG(i-14:0/i-15:0) + PG(i-12:0/i-19:0) => Cytidine monophosphate + CL(i-12:0/i-19:0/i-14:0/i-15:0); catalysed by Cardiolipin synthase (CRLS1)

Linked pathways
Glycolysis via Dihydroxyacetone phosphate

Proteins
Phosphatidate cytidylyltransferase 2 (CDS2, O95674); Cardiolipin synthase (CRLS1, Q9UJA2); CDP-diacylglycerol--glycerol-3-phosphate 3-phosphatidyltransferase, mitochondrial (PGS1, Q32NB8); Glycerol-3-phosphate acyltransferase 1, mitochondrial (GPAM, Q9HCL2); Glycerol-3-phosphate dehydrogenase [NAD(+)], cytoplasmic (GPD1, P21695); Phosphatidylglycerophosphatase and protein-tyrosine phosphatase 1 (PTPMT1, Q8WUK0); 1-acyl-sn-glycerol-3-phosphate acyltransferase epsilon (AGPAT5, Q9NUQ2)

Metabolites
CDP-DG(i-12:0/i-19:0); CDP-DG(i-14:0/i-15:0); CL(i-12:0/i-19:0/i-14:0/i-15:0); Coenzyme A; Cytidine monophosphate; Cytidine triphosphate; Dihydroxyacetone phosphate; Glycerol 3-phosphate; Hydrogen Ion; Isododecanoyl-CoA; Isononadecanoyl-CoA; LPA(i-12:0/0:0); NAD; NADH; PA(i-12:0/i-19:0); PG(i-12:0/i-19:0); PGP(i-12:0/i-19:0); Phosphate; Pyrophosphate; Water

References
PMID 16678169, PMID 21173190, PMID 22409430, PMID 18238778, PMID 16460752, PMID 24549054, PMID 7772607, PMID 14702039, PMID 17974005